Lactobacillus plantarum strain RI-512 (Tjmoutinho/Lactobacillus): Galactose metabolism
Organism: Lactiplantibacillus plantarum
16 reactions and 20 genes.
The model file names no subsystems; reactions are grouped by the subsystem or pathway that their identifiers have in BiGG, VMH, KEGG or MetaCyc, so a group may be only a fragment of its pathway.

reaction | equation | compartment | EC | gene rule | PMID
rxn00214_c: UDPglucose 4-epimerase | UDP-glucose ⇌ UDP-galactose | cytosol | 5.1.3.2 | 1590_._375_._peg_._1923 or 1590_._375_._peg_._2891 or 1590_._375_._peg_._3246 or 1590_._375_._peg_._3349 | -
rxn00358_c: UDP-D-galactopyranose furanomutase | UDP-galactose ⇌ UDP-D-galacto-1,4-furanose | cytosol | 5.4.99.9 | 1590_._375_._peg_._160 | -
rxn00355_c: UTP:alpha-D-galactose-1-phosphate uridylyltransferase | UTP + D-Galactose 1-phosphate ⇌ PPi + UDP-galactose | cytosol | 2.7.7.10 | 1590_._375_._peg_._1924 or 1590_._375_._peg_._810 | -
rxn02318_c: D-Galactose 6-phosphate ketol-isomerase | 6-Phospho-D-galactose ⇌ D-Tagatose 6-phosphate | cytosol | 5.3.1.26 | 1590_._375_._peg_._1826 | -
rxn02316_c: UTP:D-Tagatose 6-phosphate 1-phosphotransferase | UTP + D-Tagatose 6-phosphate ⇌ UDP + H+ + D-Tagatose 1,6-biphosphate | cytosol | 2.7.1.11 | 1590_._375_._peg_._1113 or 1590_._375_._peg_._421 | -
rxn02315_c: CTP:D-Tagatose 6-phosphate 1-phosphotransferase | CTP + D-Tagatose 6-phosphate ⇌ H+ + CDP + D-Tagatose 1,6-biphosphate | cytosol | 2.7.1.11 | 1590_._375_._peg_._1113 or 1590_._375_._peg_._421 | -
rxn02314_c: ATP:D-tagatose-6-phosphate 1-phosphotransferase | ATP + D-Tagatose 6-phosphate ⇌ ADP + H+ + D-Tagatose 1,6-biphosphate | cytosol | 2.7.1.11, 2.7.1.144, 2.7.1.56 | 1590_._375_._peg_._3237 or 1590_._375_._peg_._758 or (1590_._375_._peg_._1113 or 1590_._375_._peg_._421) or 1590_._375_._peg_._1922 | -
rxn02317_c: ITP:D-Tagatose 6-phosphate 1-phosphotransferase | ITP + D-Tagatose 6-phosphate ⇌ H+ + IDP + D-Tagatose 1,6-biphosphate | cytosol | 2.7.1.11 | 1590_._375_._peg_._1113 or 1590_._375_._peg_._421 | -
rxn03856_c: Galactitol-1-phosphate:NAD oxidoreductase | NAD + Galactitol 1-phosphate ⇌ NADH + H+ + D-Tagatose 6-phosphate | cytosol | 1.1.1.-, 1.1.1.251 | 1590_._375_._peg_._1834 or 1590_._375_._peg_._1834 | -
rxn02596_c: a-galactosidase (stachyose) | H2O + Stachyose → Galactose + Melitose | cytosol | 3.2.1.22 | 1590_._375_._peg_._1319 or 1590_._375_._peg_._1919 | -
rxn00817_c: melibiose galactohydrolase | H2O + Melibiose ⇌ D-Glucose + Galactose | cytosol | 3.2.1.22 | 1590_._375_._peg_._1319 or 1590_._375_._peg_._1919 | -
rxn00808_c: ATP:D-galactose 1-phosphotransferase | ATP + Galactose ⇌ ADP + H+ + D-Galactose 1-phosphate | cytosol | 2.7.1.6 | 1590_._375_._peg_._1922 | -
rxn00818_c: Raffinose galactohydrolase | H2O + Melitose → Sucrose + Galactose | cytosol | 3.2.1.22 | 1590_._375_._peg_._1319 or 1590_._375_._peg_._1919 | -
rxn00575_c: sucrose glucohydrolase | H2O + Sucrose → D-Glucose + D-Fructose | cytosol | 3.2.1.10, 3.2.1.20, 3.2.1.48 | 1590_._375_._peg_._1307 or 1590_._375_._peg_._1323 or 1590_._375_._peg_._1326 | -
rxn00783_c: 2-dehydro-3-deoxy-D-galactonate-6-phosphate D-glyceraldehyde-3-phosphate-lyase (pyruvate-forming) | 2-Dehydro-3-deoxy-D-galactonate 6-phosphate ⇌ Pyruvate + Glyceraldehyde3-phosphate | cytosol | 4.1.2.21, 4.1.2.55 | 1590_._375_._peg_._1964 | -
rxn03838_c: rxn03838 | H2O + Manninotriose → Galactose + Melibiose | cytosol | 3.2.1.22 | 1590_._375_._peg_._1319 or 1590_._375_._peg_._1919 | -

Genes: 1590_._375_._peg_._1113, 1590_._375_._peg_._421, 1590_._375_._peg_._3237, 1590_._375_._peg_._758, 1590_._375_._peg_._1922, 1590_._375_._peg_._1923, 1590_._375_._peg_._2891, 1590_._375_._peg_._3246, 1590_._375_._peg_._3349, 1590_._375_._peg_._1307, 1590_._375_._peg_._1323, 1590_._375_._peg_._1326, 1590_._375_._peg_._160, 1590_._375_._peg_._1826, 1590_._375_._peg_._1319, 1590_._375_._peg_._1919, 1590_._375_._peg_._1834, 1590_._375_._peg_._1924, 1590_._375_._peg_._810, 1590_._375_._peg_._1964